Miscellaneous in Comamonas testosteroni CNB-2
Subsystem of AGORA 1.03 Comamonas testosteroni CNB-2, a genome-scale metabolic model of Comamonas testosteroni CNB-2. It holds 3 reactions and 3 genes.

1. Carboxylic Acid Dissociation (H2CO3D)
   CO2 + H2O <-> H+ + Bicarbonate  (cytosol)
   Genes: g.2973.peg.4863

2. Inorganic Triphosphatase (PPA2), EC 3.6.1.25
   H2O + triphosphate(5-) -> H+ + phosphate + Diphosphate  (cytosol)

3. Peroxidase (Multiple Substrates) (PRDX), EC 1.11.1.21, 1.11.1.6, 1.11.1.7
   Hydrogen peroxide + methanol -> formaldehyde + 2 H2O  (cytosol)
   Genes: (g.2973.peg.3666 or g.2973.peg.1360) or g.2973.peg.1360